Organism: Homo sapiens
Category: Metabolic

Summary:
A triglyceride (TG, triacylglycerol, TAG, or triacylglyceride) is an ester derived from glycerol and three fatty acids. Triglycerides are the main constituents of body fat in humans and other animals, as well as vegetable fat. They are also present in the blood to enable the bidirectional transference of adipose fat and blood glucose from the liver, and are a major component of human skin oils. (Wikipedia) De novo biosynthesis of triglycerides is also known as the phosphatidic acid pathway, and it is mainly associated with the liver and adipose tissue. All membrane-localized enzymes are coloured dark green in the image. First, dihydroxyacetone phosphate (or glycerone phosphate) from glycolysis is used by the cytosolic enzyme glycerol-3-phosphate dehydrogenase [NAD(+)] to synthesize sn-glycerol 3-phosphate. Second, the mitochondrial outer membrane enzyme glycerol-3-phosphate acyltransferase esterifies an acyl-group to the sn-1 position of sn-glycerol 3-phosphate to form 1-acyl-sn-glycerol 3-phosphate (lysophosphatidic acid or LPA). The next three steps are localized to the endoplasmic reticulum membrane. The enzyme 1-acyl-sn-glycerol-3-phosphate acyltransferase converts LPA into phosphatidic acid (1,2-diacyl-sn-glycerol 3-phosphate) by esterifying an acyl-group to the sn-2 position of the glycerol backbone. Next, magnesium-dependent phosphatidate phosphatase catalyzes the conversion of phosphatidic acid into diacylglycerol. Last, the enzyme diacylglycerol O-acyltransferase synthesizes triacylglycerol from diacylglycerol and a fatty acyl-CoA.

Proteins:
Glycerol-3-phosphate acyltransferase 1, mitochondrial (GPAM, Q9HCL2); Glycerol-3-phosphate dehydrogenase [NAD(+)], cytoplasmic (GPD1, P21695); 1-acyl-sn-glycerol-3-phosphate acyltransferase alpha (AGPAT1, Q99943); Diacylglycerol O-acyltransferase 1 (DGAT1, O75907); Phosphatidate phosphatase LPIN1 (LPIN1, Q14693)

Metabolites:
Coenzyme A; DG(16:1(9Z)/20:3(5Z,8Z,11Z)/0:0); Dihydroxyacetone phosphate; Glycerol 3-phosphate; Hydrogen Ion; LPA(16:1(9Z)/0:0); Meadoyl-CoA; NAD; NADH; Oleoyl-CoA; PA(16:1(9Z)/20:3(5Z,8Z,11Z)); Palmitoleyl-CoA; Phosphate; TG(16:1(9Z)/20:3(5Z,8Z,11Z)/18:1(9Z)); Water

Reactions:
1. NADH + Dihydroxyacetone phosphate + Hydrogen Ion => NAD + Glycerol 3-phosphate; catalyst: Glycerol-3-phosphate dehydrogenase [NAD(+)], cytoplasmic (GPD1)
2. Palmitoleyl-CoA + Glycerol 3-phosphate => Coenzyme A + LPA(16:1(9Z)/0:0); catalyst: Glycerol-3-phosphate acyltransferase 1, mitochondrial (GPAM)
3. LPA(16:1(9Z)/0:0) + Meadoyl-CoA => Coenzyme A + PA(16:1(9Z)/20:3(5Z,8Z,11Z)); catalyst: 1-acyl-sn-glycerol-3-phosphate acyltransferase alpha (AGPAT1)
4. Water + PA(16:1(9Z)/20:3(5Z,8Z,11Z)) => Phosphate + DG(16:1(9Z)/20:3(5Z,8Z,11Z)/0:0); catalyst: Phosphatidate phosphatase LPIN1 (LPIN1)
5. Oleoyl-CoA + DG(16:1(9Z)/20:3(5Z,8Z,11Z)/0:0) => Coenzyme A + TG(16:1(9Z)/20:3(5Z,8Z,11Z)/18:1(9Z)); catalyst: Diacylglycerol O-acyltransferase 1 (DGAT1)

Linked pathways:
Glycolysis via Dihydroxyacetone phosphate

References:
PMID 18238778, PMID 21873652, PMID 16214399, PMID 8944226, PMID 24549054, PMID 7772607, PMID 14702039, PMID 17974005

Pathway: De Novo Triacylglycerol Biosynthesis TG(16:1(9Z)/20:3(5Z,8Z,11Z)/18:1(9Z)) (SMP0021386, PW022261)